iCN718 strain model 470.3044: Phenylalanine metabolism
Organism: Acinetobacter baumannii strain 470.3044
11 reactions and 28 genes.

- 2-Oxoglutarate + L-Phenylalanine <=> L-Glutamate + Phenylpyruvate in the cytosol. Phenylalanine transaminase (EC 2.6.1.1, 2.6.1.5, 2.6.1.57), encoded by ABAYE0951 or ABAYE3130 or ABAYE3795.
- O2 + Phenylpyruvate => 2-Hydroxyphenylacetate + CO2 in the cytosol. Phenylpyruvate:oxygen oxidoreductase (hydroxylating,decarboxylating) (EC 1.13.11.27), encoded by ABAYE0064.
- 2-Hydroxyphenylacetate <=> 3-4-Dihydroxyphenylacetate in the cytosol. FLAVO3, encoded by ABAYE0129 or ABAYE0435 or ABAYE2606 or ABAYE2614.
- N-Benzoylglycine + H2O <=> Benzoate + Glycine in the cytosol. N-Benzoylglycine amidohydrolase (EC 3.5.1.32), encoded by ABAYE3086.
- CoA + Phenylacetylglycine <=> Glycine + Phenylacetyl-CoA in the cytosol. GCN5, encoded by ABAYE0497 or ABAYE0625 or ABAYE1513 or ABAYE1675 or ABAYE1715 or ABAYE1811 or ABAYE2153 or ABAYE2367 or ABAYE2457 or ABAYE2483 or ABAYE3572 or ABAYE3588 or ABAYE3697.
- ATP C10H12N5O13P3 + CoA + Phenylacetic acid <=> AMP C10H12N5O7P + Phenylacetyl-CoA + Diphosphate in the cytosol. Phenylacetate-CoA ligase (EC 6.2.1.30), encoded by ABAYE2366.
- L-Phenylalanine <=> 2 Phenylacetamide C8H9NO in the cytosol. AOP, encoded by ABAYE0619.
- H2O + 2 Phenylacetamide C8H9NO <=> Ammonium + Phenylacetic acid in the cytosol. Amidase (EC 3.5.1.11, 3.5.1.4), encoded by ABAYE1700 or ABAYE2422.
- H2O + NAD+ + Phenylacetaldehyde <=> 2 H+ + NADH + Phenylacetic acid in the cytosol. Aldehyde dehydrogenase (phenylacetaldehyde, NAD) (EC 1.2.1.39, 1.2.1.5), encoded by ABAYE1712.
- O2 + Phenethylamine <=> Hydrogen peroxide + Ammonium + Phenylacetaldehyde in the cytosol. CAOPTT, encoded by tynA [ABAYE1710].
- FAD + H2O + D-phenylalanine => FADH2 + Ammonium + Phenylpyruvate in the cytosol. D Amino acid dehydrogenase  phe D, no gene assigned.